One subsystem of Renz2020 - GEM of Human alveolar macrophage with SARS-CoV-2 (MSBIDynamics/HMPV-Host-VBOF), a genome-scale metabolic model of an organism or community that the file does not name: 14 reactions.
The model file names no subsystems; reactions are grouped by the subsystem or pathway that their identifiers have in BiGG, VMH, KEGG or MetaCyc, so a group may be only a fragment of its pathway.

- 3-(4-Hydroxyphenyl)pyruvate + H+ + NADH -> 3 4 Hydroxyphenyl lactate + NAD+ in the mitochondrion. 3  4 hydroxyphenyl  lactate formation (EC 1.1.1.222, 1.1.1.237), no gene assigned.
- 3 4 Hydroxyphenyl lactate -> Trans 4 Hydroxycinnamate + H2O in the mitochondrion. 4 hydroxycinnamate formation (EC 4.2.1.-), no gene assigned.
- Trans 4 Hydroxycinnamate + ATP + CoA -> AMP + P coumaroyl CoA C30H38N7O18P3S1 + Diphosphate in the mitochondrion. P coumaroyl CoA formation (EC 6.2.1.12), no gene assigned.
- CoA + P coumaroyl CoA C30H38N7O18P3S1 + H2O + NAD+ -> 4 hydroxybenoyl CoA + Acetyl-CoA + H+ + NADH in the mitochondrion. 4 hydroxybenzoyl CoA formation, no gene assigned.
- 4 hydroxybenoyl CoA + H2O -> 4-Hydroxybenzoate + CoA + H+ in the mitochondrion. 4 hydroxybenzoate formation (EC 3.1.2.23), no gene assigned.
- 4-Hydroxybenzoate + All trans Decaprenyl diphosphate -> 3-Decaprenyl-4-hydroxybenzoate + Diphosphate in the mitochondrion. Hydroxybenzoate Decaprenyltransferase (EC 2.5.1.39), no gene assigned.
- 3-Decaprenyl-4-hydroxybenzoate + H+ + NADH + O2 -> 3-Decaprenyl-4,5-dihdydroxybenzoate + H2O + NAD+ in the mitochondrion. Hydroxylation of 3-Decaprenyl-4-hydroxybenzoate (NADH), no gene assigned.
- 3-Decaprenyl-4,5-dihdydroxybenzoate + S-Adenosyl-L-methionine -> 3-Decaprenyl-4-hydroxy-5-methoxybenzoate + S-Adenosyl-L-homocysteine + H+ in the mitochondrion. Dihydroxydecaprenylbenzoate methyltransferase, no gene assigned.
- 3-Decaprenyl-4-hydroxy-5-methoxybenzoate + H+ -> 2-Decaprenyl-6-methoxyphenol + CO2 in the mitochondrion. 3-Decaprenyl-4-hydroxy-5-methoxybenzoate  decarboxylation (EC 4.1.1.-), no gene assigned.
- 2-Decaprenyl-6-methoxyphenol + O2 -> 2-Decaprenyl-6-methoxy-1,4-benzoquinone + H2O in the mitochondrion. Ubiquinone biosynthesis monooxgenase COQ6, no gene assigned.
- 2-Decaprenyl-6-methoxy-1,4-benzoquinone + S-Adenosyl-L-methionine -> 2-Decaprenyl-3-methyl-6-methoxy-1,4-benzoquinone + S-Adenosyl-L-homocysteine + H+ in the mitochondrion. Ubiquinone biosynthesis methyltransferase COQ5, no gene assigned.
- 2-Decaprenyl-3-methyl-6-methoxy-1,4-benzoquinone + H+ + NADPH + O2 -> 2-Decaprenyl-3-methyl-5-hydroxy-6-methoxy-1,4-benzoquinone + H2O + NADP+ in the mitochondrion. Ubiquinone biosynthesis COQ7, no gene assigned.
- 2-Decaprenyl-3-methyl-5-hydroxy-6-methoxy-1,4-benzoquinone + S-Adenosyl-L-methionine -> S-Adenosyl-L-homocysteine + H+ + Ubiquinone-10 in the mitochondrion. Methyltransferase COQ3, no gene assigned.
- 3-Decaprenyl-4-hydroxybenzoate + H+ + NADPH + O2 -> 3-Decaprenyl-4,5-dihdydroxybenzoate + H2O + NADP+ in the mitochondrion. Hydroxylation of 3-Decaprenyl-4-hydroxybenzoate (NADPH), no gene assigned.

Subsystem: Ubiquinone Biosynthesis